# One carbon pool by folate - Corynebacterium glutamicum ATCC 21831
KEGG pathway cgj00670
Organism: Corynebacterium glutamicum ATCC 21831 (Prokaryotes > Bacteria > Actinomycetota > Corynebacterium)
Projected from a reference pathway through KEGG orthologs, so not all of it need apply to this organism.
Class: Metabolism > Metabolism of cofactors and vitamins

[C1-unit interconversion, prokaryotes (module M00140, partly present)]
Step 1: Tetrahydrofolate <=> 5,10-Methylenetetrahydrofolate. 5,10-Methylenetetrahydrofolate + Glycine + H2O <=> Tetrahydrofolate + L-Serine (R00945, EC 2.1.2.1). Catalysed by glycine hydroxymethyltransferase: AR0_05490.
Step 2: 5,10-Methylenetetrahydrofolate <=> 5,10-Methenyltetrahydrofolate. 5,10-Methylenetetrahydrofolate + NADP+ <=> 5,10-Methenyltetrahydrofolate + NADPH (R01220, EC 1.5.1.5). Catalysed by methylenetetrahydrofolate dehydrogenase (NADP+) / methenyltetrahydrofolate cyclohydrolase: AR0_03830.
Step 3: 5,10-Methenyltetrahydrofolate <=> 10-Formyltetrahydrofolate. 5,10-Methenyltetrahydrofolate + H2O <=> 10-Formyltetrahydrofolate + H+ (R01655, EC 3.5.4.9). Catalysed by methylenetetrahydrofolate dehydrogenase (NADP+) / methenyltetrahydrofolate cyclohydrolase: AR0_03830.
Step 4: 10-Formyltetrahydrofolate <=> Tetrahydrofolate. Reaction R00943. No gene is listed for this step.

[Further reactions]
5-Methyltetrahydrofolate <=> Tetrahydrofolate. 5-Methyltetrahydrofolate + L-Homocysteine <=> Tetrahydrofolate + L-Methionine (R00946, EC 2.1.1.13). Catalysed by 5-methyltetrahydrofolate--homocysteine methyltransferase: AR0_08075.
5,10-Methylenetetrahydrofolate <=> Dihydrofolate. dUMP + 5,10-Methylenetetrahydrofolate <=> Dihydrofolate + dTMP (R02101, EC 2.1.1.45). Catalysed by thymidylate synthase: AR0_04780.
Dihydrofolate <=> Tetrahydrofolate. Tetrahydrofolate + NAD+ <=> Dihydrofolate + NADH + H+ (R00936, EC 1.5.1.3). Catalysed by dihydrofolate reductase: AR0_04775.
Dihydrofolate <=> Tetrahydrofolate. Tetrahydrofolate + NADP+ <=> Dihydrofolate + NADPH + H+ (R00939, EC 1.5.1.3). Catalysed by dihydrofolate reductase: AR0_04775.
5,10-Methylenetetrahydrofolate <=> Tetrahydrofolate. 5,10-Methylenetetrahydrofolate + dUMP + NADPH + H+ <=> Tetrahydrofolate + dTMP + NADP+ (R06613, EC 2.1.1.148). Catalysed by thymidylate synthase (FAD): AR0_09300.
5,10-Methylenetetrahydrofolate => 5-Methyltetrahydrofolate. 5-Methyltetrahydrofolate + NAD+ <=> 5,10-Methylenetetrahydrofolate + NADH + H+ (R07168, EC 1.5.1.54). Catalysed by methylenetetrahydrofolate reductase (NADH): AR0_10315.
Folinic acid => 5,10-Methenyltetrahydrofolate. ATP + Folinic acid + H+ <=> ADP + Orthophosphate + 5,10-Methenyltetrahydrofolate (R02301, EC 6.3.3.2). Catalysed by 5-formyltetrahydrofolate cyclo-ligase: AR0_04960.
5,10-Methenyltetrahydrofolate => Tetrahydrofolate. 5'-Phosphoribosylglycinamide + 5,10-Methenyltetrahydrofolate + H2O <=> 5'-Phosphoribosyl-N-formylglycinamide + Tetrahydrofolate (R04326, EC 2.1.2.2). Catalysed by phosphoribosylglycinamide formyltransferase 1: AR0_04865.
10-Formyltetrahydrofolate => Tetrahydrofolate. 10-Formyltetrahydrofolate + H2O <=> Formate + Tetrahydrofolate (R00944, EC 3.5.1.10). Catalysed by formyltetrahydrofolate deformylase: AR0_02465.
10-Formyltetrahydrofolate => Tetrahydrofolate. L-Methionyl-tRNA + 10-Formyltetrahydrofolate <=> Tetrahydrofolate + N-Formylmethionyl-tRNA (R03940, EC 2.1.2.9). Catalysed by methionyl-tRNA formyltransferase: AR0_08505.
10-Formyltetrahydrofolate <=> Tetrahydrofolate. 10-Formyltetrahydrofolate + 5'-Phosphoribosylglycinamide <=> Tetrahydrofolate + 5'-Phosphoribosyl-N-formylglycinamide (R04325, EC 2.1.2.2). Catalysed by phosphoribosylglycinamide formyltransferase 1: AR0_04865.
10-Formyltetrahydrofolate <=> Tetrahydrofolate. 10-Formyltetrahydrofolate + 1-(5'-Phosphoribosyl)-5-amino-4-imidazolecarboxamide <=> Tetrahydrofolate + 1-(5'-Phosphoribosyl)-5-formamido-4-imidazolecarboxamide (R04560, EC 2.1.2.3). Catalysed by phosphoribosylaminoimidazolecarboxamide formyltransferase / IMP cyclohydrolase: purH (AR0_04870).
Folate => Tetrahydrofolate. Tetrahydrofolate + 2 NAD+ <=> Folate + 2 NADH + 2 H+ (R00937, EC 1.5.1.3). Catalysed by dihydrofolate reductase: AR0_04775.
Folate => Tetrahydrofolate. Tetrahydrofolate + 2 NADP+ <=> Folate + 2 NADPH + 2 H+ (R00940, EC 1.5.1.3). Catalysed by dihydrofolate reductase: AR0_04775.
Folate <=> Dihydrofolate. Dihydrofolate + NAD+ <=> Folate + NADH + H+ (R02235, EC 1.5.1.3). Catalysed by dihydrofolate reductase: AR0_04775.
Folate <=> Dihydrofolate. Dihydrofolate + NADP+ <=> Folate + NADPH + H+ (R02236, EC 1.5.1.3). Catalysed by dihydrofolate reductase: AR0_04775.

[Compounds on the reference map, across all species]
Tetrahydrofolate; 5,10-Methylenetetrahydrofolate; 10-Formyltetrahydrofolate; Dihydrofolate; 5-Methyltetrahydrofolate; 5,10-Methenyltetrahydrofolate; Folate; 5-Formiminotetrahydrofolate; Folinic acid

[Modules complete in this genome]
Tetrahydrofolate biosynthesis, GTP => THF (M00126)

[Related pathways]
Folate biosynthesis
